Transport reactions in Homo sapiens (part 19 of 21)
Subsystem of blankName (saracardoso/Metabolic_Models), a genome-scale metabolic model of Homo sapiens. It holds 4034 reactions and 586 genes.

reaction | equation | compartment | EC | gene rule | PMID
MAR05039 | deoxyadenosine [extracellular] + Na+ [extracellular] => deoxyadenosine [cytosol] + Na+ [cytosol] | several | - | SLC28A1 | 12856181, 10772724 Closed in the default model.
MAR06367 | deoxyadenosine [cytosol] => deoxyadenosine [extracellular] | several | - | SLC29A1 or SLC29A2 | 12838422, 12006583, 14747464, 16595656, 17187757, 17279066, 7479738 Closed in the default model.
MAR06363 | deoxyadenosine [extracellular] + 2 Na+ [extracellular] => deoxyadenosine [cytosol] + 2 Na+ [cytosol] | several | - | SLC28A3 | 12856181 Closed in the default model.
MAR05040 | deoxycytidine [extracellular] + Na+ [extracellular] => deoxycytidine [cytosol] + Na+ [cytosol] | several | - | SLC28A1 | 12856181, 10772724 Closed in the default model.
MAR06368 | deoxycytidine [cytosol] <=> deoxycytidine [extracellular] | several | - | SLC29A1 or SLC29A2 | 12838422, 12006583, 14747464, 16595656, 17187757, 17279066, 7479738
MAR06364 | deoxycytidine [extracellular] + 2 Na+ [extracellular] => deoxycytidine [cytosol] + 2 Na+ [cytosol] | several | - | SLC28A3 | 12856181 Closed in the default model.
MAR08475 | deoxycytidine [cytosol] => deoxycytidine [mitochondria] | several | - | SLC29A1 or SLC29A2 | 12838422, 12006583, 14747464, 16595656, 17187757, 17279066, 7479738 Closed in the default model.
MAR08476 | deoxycytidine [cytosol] <=> deoxycytidine [nucleus] | several | - | SLC29A1 or SLC29A2 | 12838422, 12006583, 14747464, 16595656, 17187757, 17279066, 7479738
MAR05041 | deoxyguanosine [extracellular] + Na+ [extracellular] => deoxyguanosine [cytosol] + Na+ [cytosol] | several | - | SLC28A2 | 12856181, 10772724 Closed in the default model.
MAR06366 | deoxyguanosine [cytosol] <=> deoxyguanosine [extracellular] | several | - | SLC29A1 or SLC29A2 | 12838422, 12006583, 14747464, 16595656, 17187757, 17279066, 7479738
MAR06359 | deoxyguanosine [extracellular] + 2 Na+ [extracellular] => deoxyguanosine [cytosol] + 2 Na+ [cytosol] | several | - | SLC28A3 | 12856181 Closed in the default model.
MAR04997 | deoxyguanosine [cytosol] => deoxyguanosine [mitochondria] | several | - | SLC29A1 or SLC29A2 | 12006583, 16595656, 17187757, 3566277 Closed in the default model.
MAR05444 | ATP [cytosol] + H2O [cytosol] + S-glutathionyl-2-4-dinitrobenzene [cytosol] => ADP [cytosol] + H+ [cytosol] + Pi [cytosol] + S-glutathionyl-2-4-dinitrobenzene [extracellular] | several | - | ABCC5 | - Closed in the default model.
MAR05445 | ATP [cytosol] + H2O [cytosol] + S-glutathionyl-ethacrynic acid [cytosol] => ADP [cytosol] + H+ [cytosol] + Pi [cytosol] + S-glutathionyl-ethacrynic acid [extracellular] | several | - | ABCC5 | - Closed in the default model.
MAR05987 | Fe2+ [extracellular] + H+ [extracellular] => Fe2+ [cytosol] + H+ [cytosol] | several | - | SLC11A1 or SLC11A2 or SLC40A1 | 14530970
MAR09197 | Fe2+ [cytosol] => Fe2+ [extracellular] | several | - | SLC40A1 | - Closed in the default model.
MAR05420 | Fe2+ [cytosol] => Fe2+ [mitochondria] | several | - | SLC25A37 or SLC25A28 | - Closed in the default model.
MAR01046: Transport of Iron (Fe2+), Mitochondrial | Fe2+ [cytosol] + H+ [inner mitochondria] => Fe2+ [mitochondria] + H+ [mitochondria] | several | - | - | 10383398, 12755454
MAR05989 | H+ [extracellular] + zinc [extracellular] => H+ [cytosol] + zinc [cytosol] | several | - | SLC7A6 or SLC39A14 or SLC11A2 or SLC39A8 or SLC39A5 or SLC39A6 or SLC39A3 or SLC39A1 or SLC39A4 or SLC39A2 or SLC39A10 | 14530970 Closed in the default model.
MAR06370 | zinc [cytosol] => zinc [extracellular] | several | - | SLC30A1 | 12748859 Closed in the default model.
MAR06059 | H+ [extracellular] + thiamin [extracellular] => H+ [cytosol] + thiamin [cytosol] | several | - | SLC19A2 or SLC19A3 | 14770311 Closed in the default model.
MAR07592: Transport of Thiamine | ATP [cytosol] + H2O [cytosol] + thiamin [cytosol] => ADP [cytosol] + H+ [cytosol] + Pi [cytosol] + thiamin [extracellular] | several | - | - | 10964259, 8254515 Closed in the default model.
MAR11320: Thiamine Transprot (Passive - Red Blood Cell) | thiamin [extracellular] => thiamin [cytosol] | several | - | - | 21749716 Closed in the default model.
MAR11433: Thiamine Transport in via Proton Antiport | H+ [cytosol] + thiamin [extracellular] <=> H+ [extracellular] + thiamin [cytosol] | several | - | SLC19A2 or SLC19A3 | -
MAR06185 | HCO3- [cytosol] + prostaglandin D2 [extracellular] + S-glutathionyl-2-4-dinitrobenzene [cytosol] => HCO3- [extracellular] + prostaglandin D2 [cytosol] + S-glutathionyl-2-4-dinitrobenzene [extracellular] | several | - | SLCO1B1 | 14579113, 11076396 Closed in the default model.
MAR06186 | HCO3- [cytosol] + prostaglandin D2 [extracellular] + S-glutathionyl-ethacrynic acid [cytosol] => HCO3- [extracellular] + prostaglandin D2 [cytosol] + S-glutathionyl-ethacrynic acid [extracellular] | several | - | SLCO1B1 | 14579113, 11076396 Closed in the default model.
MAR06200 | HCO3- [cytosol] + prostaglandin F2alpha [extracellular] + S-glutathionyl-2-4-dinitrobenzene [cytosol] => HCO3- [extracellular] + prostaglandin F2alpha [cytosol] + S-glutathionyl-2-4-dinitrobenzene [extracellular] | several | - | SLCO1B1 | 14579113, 11076396 Closed in the default model.
MAR06201 | HCO3- [cytosol] + prostaglandin F2alpha [extracellular] + S-glutathionyl-ethacrynic acid [cytosol] => HCO3- [extracellular] + prostaglandin F2alpha [cytosol] + S-glutathionyl-ethacrynic acid [extracellular] | several | - | SLCO1B1 | 14579113, 11076396 Closed in the default model.
MAR06354 | deoxyinosine [extracellular] + Na+ [extracellular] => deoxyinosine [cytosol] + Na+ [cytosol] | several | - | SLC28A2 or SLC28A3 | 12856181, 10772724 Closed in the default model.
MAR06369 | deoxyinosine [cytosol] => deoxyinosine [extracellular] | several | - | SLC29A1 or SLC29A2 | 12838422, 12006583, 14747464, 16595656, 17187757, 17279066, 7479738 Closed in the default model.
MAR06365 | deoxyinosine [extracellular] + 2 Na+ [extracellular] => deoxyinosine [cytosol] + 2 Na+ [cytosol] | several | - | SLC28A3 | 12856181 Closed in the default model.
MAR06991 | nitrite [cytosol] => nitrite [extracellular] | several | - | - | - Closed in the default model.
MAR12088: Nitrite Dioxide Transport, Assumed Diffusion | H+ [extracellular] + nitrite [extracellular] <=> H+ [cytosol] + nitrite [cytosol] | several | - | - | -
MAR07629 | ATP [cytosol] + 2 Ca2+ [cytosol] + H2O [cytosol] => ADP [cytosol] + 2 Ca2+ [extracellular] + H+ [cytosol] + Pi [cytosol] | several | 3.6.3.8 | ATP2C1 or ATP2B4 or ATP2C2 or ATP2B3 or ATP2B1 or ATP2A3 or ATP2B2 or ATP2A2 or ATP2A1 | - Closed in the default model.
MAR01529: Na+/Ca2+-NH4+ Antiport | Ca2+ [extracellular] + 4 Na+ [cytosol] + NH4+ [extracellular] => Ca2+ [cytosol] + 4 Na+ [extracellular] + NH4+ [cytosol] | several | - | SLC24A1 or SLC24A2 | 10484410, 10662833, 11294880, 12379639, 14770312, 9478004 Closed in the default model.
MAR07630 | Ca2+ [cytosol] + 3 Na+ [extracellular] => Ca2+ [extracellular] + 3 Na+ [cytosol] | several | - | SLC8A3 or SLC8A2 or SLC8A1 | -
MAR10371: Transport of Homocarnosine | Ca2+ [cytosol] + H+ [extracellular] + homocarnosine [cytosol] <=> Ca2+ [extracellular] + H+ [cytosol] + homocarnosine [extracellular] | several | - | - | 24514908
MAR11311: Calcium (Ca+2) Transport via Diffusion (Extracellular to Cytosol) | Ca2+ [extracellular] => Ca2+ [cytosol] | several | - | - | 21749716 Closed in the default model.
MAR07631 | Ca2+ [cytosol] + K+ [cytosol] + 4 Na+ [extracellular] => Ca2+ [extracellular] + K+ [extracellular] + 4 Na+ [cytosol] | several | - | SLC24A1 or SLC24A4 or SLC24A2 or SLC24A3 or SLC24A5 | - Closed in the default model.
MAR07632 | Ca2+ [cytosol] + 4 Na+ [extracellular] + NH3 [cytosol] => Ca2+ [extracellular] + 4 Na+ [cytosol] + NH3 [extracellular] | several | - | SLC24A1 or SLC24A2 | - Closed in the default model.
MAR00119: Ca ATPase | ATP [cytosol] + Ca2+ [cytosol] + H2O [cytosol] => ADP [cytosol] + Ca2+ [extracellular] + H+ [extracellular] + Pi [cytosol] | several | 3.6.3.6 | ATP2B4 or ATP2B3 or ATP2B1 or ATP2B2 | 7876199, 8396145 Closed in the default model.
MAR07639 | D-aspartate [extracellular] + H+ [extracellular] + K+ [cytosol] + 3 Na+ [extracellular] => D-aspartate [cytosol] + H+ [cytosol] + K+ [extracellular] + 3 Na+ [cytosol] | several | - | SLC1A3 or SLC1A6 or SLC1A1 or SLC1A2 or SLC1A7 | - Closed in the default model.
MAR07640 | D-aspartate [cytosol] <=> D-aspartate [peroxisome] | several | - | - | -
MAR07809: D-Aspartate Transport, Extracellular | D-aspartate [cytosol] <=> D-aspartate [extracellular] | several | - | - | -
MAR07650 | ATP [cytosol] + estradiol-17beta 3-glucuronide [cytosol] + H2O [cytosol] => ADP [cytosol] + estradiol-17beta 3-glucuronide [extracellular] + H+ [cytosol] + Pi [cytosol] | several | - | ABCC4 | -
MAR07651 | estradiol-17beta 3-glucuronide [extracellular] + HCO3- [cytosol] => estradiol-17beta 3-glucuronide [cytosol] + HCO3- [extracellular] | several | - | SLCO1A2 or SLCO4A1 or SLCO1B3 or SLCO1B1 or SLCO1C1 | - Closed in the default model.
MAR07649 | estradiol-17beta 3-glucuronide [cytosol] <=> estradiol-17beta 3-glucuronide [endoplasmic reticulum] | several | - | SLCO1A2 or SLCO4A1 or SLCO1B3 or SLCO1B1 or SLCO1C1 | -
MAR09879: 17Beta-Estradiol 3-Glucosiduronic Acid Transport by ABCa8 | ATP [cytosol] + estradiol-17beta 3-glucuronide [extracellular] + H2O [cytosol] => ADP [cytosol] + estradiol-17beta 3-glucuronide [cytosol] + H+ [cytosol] + Pi [cytosol] | several | - | ABCA8 | - Closed in the default model.
MAR07666 | biotin [extracellular] + H+ [extracellular] => biotin [cytosol] + H+ [cytosol] | several | - | SLC16A1 | -
MAR07665 | biotin [cytosol] => biotin [nucleus] | several | - | - | - Closed in the default model.
MAR06870: Release of Biotin Across the Basolatral Membrane | biotin [cytosol] => biotin [extracellular] | several | - | - | 1953660, 21749321
MAR07667 | ATP [cytosol] + biotin [extracellular] + H2O [cytosol] + 2 Na+ [extracellular] => ADP [cytosol] + biotin [cytosol] + H+ [cytosol] + 2 Na+ [cytosol] + Pi [cytosol] | several | - | SLC5A6 | - Closed in the default model.
MAR09609 | biotin [extracellular] + 2 Na+ [extracellular] => biotin [cytosol] + 2 Na+ [cytosol] | several | - | SLC5A6 | - Closed in the default model.
MAR00094: Biotin Transport via Sodium Symport | ATP [cytosol] + biotin [extracellular] + H2O [cytosol] + Na+ [extracellular] => ADP [cytosol] + biotin [cytosol] + H+ [cytosol] + Na+ [cytosol] + Pi [cytosol] | several | - | SLC5A6 | 10329687, 10334869, 12646417, 15561972, 9516450 Closed in the default model.
MAR00095: Biotin Uptake (Antiport) | biotin [extracellular] + H+ [cytosol] => biotin [cytosol] + H+ [extracellular] | several | - | SLC19A3 | 14770311, 15623830 Closed in the default model.
MAR08015 | vitamin D3 [cytosol] => vitamin D3 [extracellular] | several | - | - | -
MAR08076 | 2 HCO3- [cytosol] + Na+ [cytosol] => 2 HCO3- [extracellular] + Na+ [extracellular] | several | - | SLC4A7 or SLC4A4 or SLC4A9 or SLC4A5 | - Closed in the default model.
MAR08077 | 3 HCO3- [cytosol] + Na+ [cytosol] => 3 HCO3- [extracellular] + Na+ [extracellular] | several | - | SLC4A7 or SLC4A4 or SLC4A9 or SLC4A5 | - Closed in the default model.
MAR08364 | acetone [extracellular] + H+ [extracellular] => acetone [cytosol] + H+ [cytosol] | several | - | SLC16A7 or SLC16A3 or SLC16A1 | -
MAR08365 | acetone [cytosol] + H+ [inner mitochondria] => acetone [mitochondria] + H+ [mitochondria] | several | - | SLC16A1 | -
MAR02222: Free Diffusion | acetone [mitochondria] => acetone [extracellular] | several | - | - | 4358819
MAR08635 | bilirubin [extracellular] + HCO3- [cytosol] => bilirubin [cytosol] + HCO3- [extracellular] | several | - | SLCO1B1 | - Closed in the default model.
MAR08922 | 2 ATP [cytosol] + 2 H2O [cytosol] + 3 L-metanephrine [cytosol] => 2 ADP [cytosol] + 2 H+ [cytosol] + 3 L-metanephrine [extracellular] + 2 Pi [cytosol] | several | - | - | -
MAR10480: Transport of Metanephrine | L-metanephrine [extracellular] => L-metanephrine [cytosol] | several | - | - | 24870542 Closed in the default model.
MAR01518: Metanephrine Secretion via Secretory Vesicle (ATP Driven) | ATP [cytosol] + H2O [cytosol] + L-metanephrine [cytosol] => ADP [cytosol] + H+ [cytosol] + L-metanephrine [extracellular] + Pi [cytosol] | several | 1.1.1.37 | - | - Closed in the default model.
MAR08923 | ATP [cytosol] + H2O [cytosol] + phylloquinone [extracellular] => ADP [cytosol] + H+ [cytosol] + phylloquinone [cytosol] + Pi [cytosol] | several | - | - | - Closed in the default model.
MAR07659: Transport of Vitamin K into Lymph | phylloquinone [cytosol] => phylloquinone [extracellular] | several | - | - | 18841274 Closed in the default model.
MAR08929 | D-proline [extracellular] + H+ [extracellular] => D-proline [cytosol] + H+ [cytosol] | several | - | SLC36A1 | - Closed in the default model.
MAR08988: D-Proline Transport, Extracellular | D-proline [cytosol] => D-proline [extracellular] | several | - | - | - Closed in the default model.
MAR08932 | HCO3- [cytosol] + prostaglandin D2 [extracellular] => HCO3- [extracellular] + prostaglandin D2 [cytosol] | several | - | SLCO2A1 | - Closed in the default model.
MAR09178 | etiocholanolone [cytosol] <=> etiocholanolone [extracellular] | several | - | - | -
MAR09180 | D-ornithine [cytosol] <=> D-ornithine [extracellular] | several | - | - | -
MAR09195 | creatinine [cytosol] <=> creatinine [extracellular] | several | - | SLC22A2 | -
MAR09619 | creatinine [extracellular] + H+ [extracellular] => creatinine [cytosol] + H+ [cytosol] | several | - | SLC47A1 or SLC47A2 | - Closed in the default model.
MAR09649 | coproporphyrin I [cytosol] <=> coproporphyrin I [extracellular] | several | - | - | -
MAR11797: Transport by OATP1B Carriers into Extracellular Space | coproporphyrin I [extracellular] + HCO3- [cytosol] => coproporphyrin I [cytosol] + HCO3- [extracellular] | several | - | SLCO1B3 or SLCO1B1 | 26383540 Closed in the default model.
MAR11776: Transport by Atb Binding Cassette Transporter ABCc2 into Extracellular Space | ATP [cytosol] + coproporphyrin I [cytosol] + H2O [cytosol] => ADP [cytosol] + coproporphyrin I [extracellular] + H+ [cytosol] + Pi [cytosol] | several | 3.6.3.44 | ABCC2 | 19656454 Closed in the default model.
MAR09650 | coproporphyrin III [cytosol] <=> coproporphyrin III [extracellular] | several | - | - | -
MAR11798: Transport by OATP1B Carriers into Extracellular Space | coproporphyrin III [extracellular] + HCO3- [cytosol] => coproporphyrin III [cytosol] + HCO3- [extracellular] | several | 3.6.3.44 | SLCO1B3 or SLCO1B1 or SLCO2B1 | 26383540 Closed in the default model.
MAR11799: Transport by Atb Binding Cassette Transporter ABCc2 into Extracellular Space | ATP [cytosol] + coproporphyrin III [cytosol] + H2O [cytosol] => ADP [cytosol] + coproporphyrin III [extracellular] + H+ [cytosol] + Pi [cytosol] | several | - | ABCC2 or ABCB6 | 19656454, 25573285 Closed in the default model.
MAR02116 | vitamin D3 [cytosol] + H+ [inner mitochondria] => H+ [mitochondria] + vitamin D3 [mitochondria] | several | - | FOSL1 | - Closed in the default model.
MAR01822: Vitamin D3 Transport from Mitochondria | vitamin D3 [mitochondria] => vitamin D3 [cytosol] | several | - | - | - Closed in the default model.
MAR01823: Vitamin D3 Transport in Mitochondria | vitamin D3 [cytosol] => vitamin D3 [mitochondria] | several | - | - | - Closed in the default model.
MAR02127 | calcitriol [cytosol] <=> calcitriol [mitochondria] | several | - | - | -
MAR02141 | calcitriol + H+ + NADPH + O2 => calcitetrol + H2O + NADP+ | mitochondria | 1.14.13.126 | CYP24A1 | -
MAR04743 | 5-aminolevulinate [cytosol] <=> 5-aminolevulinate [mitochondria] | several | - | - | -
MAR06332 | ATP [mitochondria] + dADP [cytosol] => ATP [cytosol] + dADP [mitochondria] | several | - | SLC25A19 | 14598172 Closed in the default model.
MAR07804 | dADP [mitochondria] + dCDP [cytosol] => dADP [cytosol] + dCDP [mitochondria] | several | - | SLC25A19 | - Closed in the default model.
MAR06335 | ADP [mitochondria] + dADP [cytosol] => ADP [cytosol] + dADP [mitochondria] | several | - | SLC25A19 | 14598172 Closed in the default model.
MAR07806 | dADP [mitochondria] + dGDP [cytosol] => dADP [cytosol] + dGDP [mitochondria] | several | - | SLC25A19 | - Closed in the default model.
MAR07812 | dADP [cytosol] + dUDP [mitochondria] => dADP [mitochondria] + dUDP [cytosol] | several | - | SLC25A19 | - Closed in the default model.
MAR07831 | dADP [mitochondria] + dUTP [cytosol] => dADP [cytosol] + dUTP [mitochondria] | several | - | SLC25A19 | - Closed in the default model.
MAR07820 | dADP [cytosol] + dTDP [mitochondria] => dADP [mitochondria] + dTDP [cytosol] | several | - | SLC25A19 | - Closed in the default model.
MAR07838 | dADP [mitochondria] + dTTP [cytosol] => dADP [cytosol] + dTTP [mitochondria] | several | - | SLC25A19 | - Closed in the default model.
MAR07844 | dADP [mitochondria] + dCTP [cytosol] => dADP [cytosol] + dCTP [mitochondria] | several | - | SLC25A19 | - Closed in the default model.
MAR07847 | dADP [mitochondria] + dGTP [cytosol] => dADP [cytosol] + dGTP [mitochondria] | several | - | SLC25A19 | - Closed in the default model.
MAR07854 | dADP [mitochondria] + dATP [cytosol] => dADP [cytosol] + dATP [mitochondria] | several | - | SLC25A19 | - Closed in the default model.
MAR07808 | dTDP [cytosol] + dUDP [mitochondria] => dTDP [mitochondria] + dUDP [cytosol] | several | - | SLC25A19 | - Closed in the default model.
MAR07818 | dGDP [cytosol] + dTDP [mitochondria] => dGDP [mitochondria] + dTDP [cytosol] | several | - | SLC25A19 | - Closed in the default model.
MAR07829 | dGDP [mitochondria] + dUTP [cytosol] => dGDP [cytosol] + dUTP [mitochondria] | several | - | SLC25A19 | - Closed in the default model.
MAR06333 | ATP [mitochondria] + dGDP [cytosol] => ATP [cytosol] + dGDP [mitochondria] | several | - | SLC25A19 | 14598172
MAR07837 | dGDP [mitochondria] + dTTP [cytosol] => dGDP [cytosol] + dTTP [mitochondria] | several | - | SLC25A19 | - Closed in the default model.
MAR06336 | ADP [mitochondria] + dGDP [cytosol] => ADP [cytosol] + dGDP [mitochondria] | several | - | SLC25A19 | 14598172 Closed in the default model.
MAR07843 | dCTP [cytosol] + dGDP [mitochondria] => dCTP [mitochondria] + dGDP [cytosol] | several | - | SLC25A19 | - Closed in the default model.
MAR07810 | dGDP [cytosol] + dUDP [mitochondria] => dGDP [mitochondria] + dUDP [cytosol] | several | - | SLC25A19 | - Closed in the default model.
MAR07851 | dGDP [mitochondria] + dGTP [cytosol] => dGDP [cytosol] + dGTP [mitochondria] | several | - | SLC25A19 | - Closed in the default model.
MAR07824 | dCDP [mitochondria] + dGDP [cytosol] => dCDP [cytosol] + dGDP [mitochondria] | several | - | SLC25A19 | - Closed in the default model.
MAR07814 | dCDP [cytosol] + dUDP [mitochondria] => dCDP [mitochondria] + dUDP [cytosol] | several | - | SLC25A19 | - Closed in the default model.
MAR07830 | dATP [cytosol] + dCDP [mitochondria] => dATP [mitochondria] + dCDP [cytosol] | several | - | SLC25A19 | - Closed in the default model.
MAR07822 | dCDP [cytosol] + dTDP [mitochondria] => dCDP [mitochondria] + dTDP [cytosol] | several | - | SLC25A19 | - Closed in the default model.
MAR07832 | dCDP [mitochondria] + dUTP [cytosol] => dCDP [cytosol] + dUTP [mitochondria] | several | - | SLC25A19 | - Closed in the default model.
MAR07825 | ADP [mitochondria] + dCDP [cytosol] => ADP [cytosol] + dCDP [mitochondria] | several | - | SLC25A19 | - Closed in the default model.
MAR07840 | dCDP [mitochondria] + dTTP [cytosol] => dCDP [cytosol] + dTTP [mitochondria] | several | - | SLC25A19 | - Closed in the default model.
MAR07826 | ATP [mitochondria] + dCDP [cytosol] => ATP [cytosol] + dCDP [mitochondria] | several | - | SLC25A19 | - Closed in the default model.
MAR07841 | dCDP [mitochondria] + dCTP [cytosol] => dCDP [cytosol] + dCTP [mitochondria] | several | - | SLC25A19 | - Closed in the default model.
MAR07852 | dCDP [mitochondria] + dGTP [cytosol] => dCDP [cytosol] + dGTP [mitochondria] | several | - | SLC25A19 | - Closed in the default model.
MAR07815 | ATP [mitochondria] + dTDP [cytosol] => ATP [cytosol] + dTDP [mitochondria] | several | - | SLC25A19 | - Closed in the default model.
MAR07827 | dTDP [mitochondria] + dUTP [cytosol] => dTDP [cytosol] + dUTP [mitochondria] | several | - | SLC25A19 | - Closed in the default model.
MAR07816 | ADP [mitochondria] + dTDP [cytosol] => ADP [cytosol] + dTDP [mitochondria] | several | - | SLC25A19 | - Closed in the default model.
MAR07836 | dTDP [mitochondria] + dTTP [cytosol] => dTDP [cytosol] + dTTP [mitochondria] | several | - | SLC25A19 | - Closed in the default model.
MAR07856 | dTDP [cytosol] => dTDP [nucleus] | several | - | - | - Closed in the default model.
MAR07848 | dATP [cytosol] + dTDP [mitochondria] => dATP [mitochondria] + dTDP [cytosol] | several | - | SLC25A19 | - Closed in the default model.
MAR07850 | dGTP [cytosol] + dTDP [mitochondria] => dGTP [mitochondria] + dTDP [cytosol] | several | - | SLC25A19 | - Closed in the default model.
MAR06334 | ATP [mitochondria] + dUDP [cytosol] => ATP [cytosol] + dUDP [mitochondria] | several | - | SLC25A19 | 14598172 Closed in the default model.
MAR07828 | dUDP [mitochondria] + dUTP [cytosol] => dUDP [cytosol] + dUTP [mitochondria] | several | - | SLC25A19 | - Closed in the default model.
MAR06337 | ADP [mitochondria] + dUDP [cytosol] => ADP [cytosol] + dUDP [mitochondria] | several | - | SLC25A19 | 14598172 Closed in the default model.
MAR07835 | dTTP [cytosol] + dUDP [mitochondria] => dTTP [mitochondria] + dUDP [cytosol] | several | - | SLC25A19 | - Closed in the default model.
MAR07858 | dUDP [cytosol] => dUDP [nucleus] | several | - | - | - Closed in the default model.
MAR07839 | dATP [cytosol] + dUDP [mitochondria] => dATP [mitochondria] + dUDP [cytosol] | several | - | SLC25A19 | - Closed in the default model.
MAR07842 | dCTP [cytosol] + dUDP [mitochondria] => dCTP [mitochondria] + dUDP [cytosol] | several | - | SLC25A19 | - Closed in the default model.
MAR07849 | dGTP [cytosol] + dUDP [mitochondria] => dGTP [mitochondria] + dUDP [cytosol] | several | - | SLC25A19 | - Closed in the default model.
MAR07853 | dATP [cytosol] + dGDP [mitochondria] => dATP [mitochondria] + dGDP [cytosol] | several | - | SLC25A19 | - Closed in the default model.
MAR09179 | D-ornithine [cytosol] <=> D-ornithine [peroxisome] | several | - | - | -
MAR11843: Transport of Ornithine, Peroxisomal | D-ornithine [peroxisome] + H+ [cytosol] => D-ornithine [cytosol] + H+ [peroxisome] | several | - | - | 12807890 Closed in the default model.
MAR11844: Transport of Ornithine, Extracellular Space | D-ornithine [cytosol] + H+ [extracellular] => D-ornithine [extracellular] + H+ [cytosol] | several | - | - | 12807890 Closed in the default model.
MAR05424 | N-acetylneuraminate [cytosol] <=> N-acetylneuraminate [nucleus] | several | - | - | -
MAR08828 | PI pool [cytosol] => PI pool [nucleus] | several | - | - | - Closed in the default model.
MAR08894 | GMP [cytosol] => GMP [nucleus] | several | - | - | - Closed in the default model.
MAR07196 | H+ [cytosol] + N-acetylneuraminate [cytosol] <=> H+ [lysosome] + N-acetylneuraminate [lysosome] | several | - | SLC17A5 | -
MAR07727 | GMP [cytosol] => GMP [lysosome] | several | - | - | - Closed in the default model.
MAR07331 | GMP [cytosol] => GMP [Golgi apparatus] | several | - | - | - Closed in the default model.
MAR07733 | GDP-L-fucose [cytosol] + GMP [Golgi apparatus] => GDP-L-fucose [Golgi apparatus] + GMP [cytosol] | several | - | SLC35C1 | - Closed in the default model.
MAR00020 | cholesterol-ester pool [cytosol] => cholesterol-ester pool [endoplasmic reticulum] | several | - | - | - Closed in the default model.
MAR00466 | PS-LD pool [cytosol] => PS-LD pool [endoplasmic reticulum] | several | - | - | - Closed in the default model.
MAR00467 | PI pool [cytosol] => PI pool [endoplasmic reticulum] | several | - | - | - Closed in the default model.
MAR01672 | 7alpha-hydroxycholest-4-en-3-one [cytosol] => 7alpha-hydroxycholest-4-en-3-one [endoplasmic reticulum] | several | - | - | 12543708 Closed in the default model.
MAR02297: Active Transport | 7alpha-hydroxycholest-4-en-3-one [endoplasmic reticulum] + ATP [endoplasmic reticulum] + H2O [endoplasmic reticulum] => 7alpha-hydroxycholest-4-en-3-one [cytosol] + ADP [endoplasmic reticulum] + H+ [endoplasmic reticulum] + Pi [endoplasmic reticulum] | several | - | - | 12543708 Closed in the default model.
MAR11383: Transport of 7Alpha-Hydroxycholest-4-En-3-One, Active Transport | 7alpha-hydroxycholest-4-en-3-one [cytosol] + ATP [cytosol] + H2O [cytosol] => ADP [cytosol] + H+ [cytosol] + Pi [cytosol] + 7alpha-hydroxycholest-4-en-3-one [extracellular] | several | - | ABCB11 or ABCC3 or ABCC11 | 19498215 Closed in the default model.
MAR11384: Transport of 7Alpha-Hydroxycholest-4-En-3-One, Sodium Symport | 7alpha-hydroxycholest-4-en-3-one [cytosol] + Na+ [cytosol] => Na+ [extracellular] + 7alpha-hydroxycholest-4-en-3-one [extracellular] | several | - | SLC10A1 | 19498215 Closed in the default model.
MAR05203 | apoB100 [cytosol] => apoB100 [endoplasmic reticulum] | several | - | - | 12006608 Closed in the default model.
MAR05211 | apoE [cytosol] => apoE [endoplasmic reticulum] | several | - | - | 12006608 Closed in the default model.
MAR09177 | etiocholanolone [cytosol] <=> etiocholanolone [endoplasmic reticulum] | several | - | - | -
MAR11853: Transport of 3Alpha-Hydroxy-5Beta-Androstan-17-One, Endoplasmatic Reticulum | ATP [cytosol] + etiocholanolone [endoplasmic reticulum] + H2O [cytosol] => ADP [cytosol] + etiocholanolone [cytosol] + H+ [cytosol] + Pi [cytosol] | several | - | - | 15290871 Closed in the default model.
MAR11759: Transport of 3Alpha-Hydroxy-5Beta-Androstan-17-One, Extracellular | ATP [cytosol] + etiocholanolone [cytosol] + H2O [cytosol] => ADP [cytosol] + etiocholanolone [extracellular] + H+ [cytosol] + Pi [cytosol] | several | - | ABCB1 | 15290871 Closed in the default model.
MAR01647: Transport of Pristanoyl Coenzyme A, Peroxisomal | Pristanoyl Coenzyme A [peroxisome] <=> Pristanoyl Coenzyme A [cytosol] | several | - | - | -
MAR06775: Transport of Pristanoylcoa from Cytosol to Peroxisomes. | ATP [cytosol] + H2O [cytosol] + Pristanoyl Coenzyme A [cytosol] => ADP [cytosol] + H+ [cytosol] + Pi [cytosol] + Pristanoyl Coenzyme A [peroxisome] | several | - | ABCD3 | 11356164 Closed in the default model.
MAR01661: Phosphatidylserine Flippase | ATP [cytosol] + H2O [cytosol] + PS-LD pool [extracellular] => ADP [cytosol] + H+ [cytosol] + Pi [cytosol] + PS-LD pool [cytosol] | several | - | ATP8A1 or ATP10A | 10198212, 10856717, 11353404 Closed in the default model.
MAR01664: Phosphatidylserine Flippase | ATP [cytosol] + H2O [cytosol] + PS-LD pool [cytosol] => ADP [cytosol] + H+ [cytosol] + Pi [cytosol] + PS-LD pool [mitochondria] | several | - | ATP8A1 or ATP10A | 10198212, 10856717, 11353404 Closed in the default model.
MAR01669: Transport of Phosphatidylserine | PS-LD pool [extracellular] <=> PS-LD pool [cytosol] | several | 2.7.8.8 | - | -
MAR09901: Phosphatidylserine Transport by ABCa1 | ATP [cytosol] + H2O [cytosol] + PS-LD pool [cytosol] => ADP [cytosol] + H+ [cytosol] + Pi [cytosol] + PS-LD pool [extracellular] | several | - | ABCA1 | - Closed in the default model.
MAR01827: Cholesterol Ester Transporter | cholesterol-ester pool [extracellular] <=> cholesterol-ester pool [cytosol] | several | - | - | 12840657
MAR07742: Transport of Cholesterol Ester | cholesterol-ester pool [cytosol] => cholesterol-ester pool [extracellular] | several | - | - | - Closed in the default model.
MAR02225: Free Diffusion | HCO3- [cytosol] => HCO3- [mitochondria] | several | - | - | 911815 Closed in the default model.
MAR06873: Release of B12 by SIMPle Diffusion | cobamide-coenzyme [cytosol] => cobamide-coenzyme [extracellular] | several | - | - | - Closed in the default model.
MAR06884: Transport of Adenosylcobalamin into the Intestine | cobamide-coenzyme [extracellular] => cobamide-coenzyme [cytosol] | several | - | CUBN and CBLIF and AMN | 19832808 Closed in the default model.
MAR06913: Transport of Glycylproline by the Apical Pept1 Amino Acid Transporters | H+ [extracellular] + Glycylproline [extracellular] => H+ [cytosol] + Glycylproline [cytosol] | several | - | SLC15A1 | 7858848, 14965252, 14977407, 10330047 Closed in the default model.
MAR10486: Transport of Glycylproline | Glycylproline [cytosol] => Glycylproline [extracellular] | several | - | - | 24870542 Closed in the default model.
MAR11414: Hydrolysis of Prolylglycine | H2O + Glycylproline => glycine + proline | cytosol | - | PEPD | 14580160, 2317925, 18340504 Closed in the default model.
MAR07149: Hydrolysis of Leucylleucine | H2O + Leucylleucine => 2 leucine | cytosol | - | LAP3 | 1908238, 1931152 Closed in the default model.
MAR07150: Transport of Leucylleucine by the Apical Pept1 Amino Acid Transporters | H+ [extracellular] + Leucylleucine [extracellular] => H+ [cytosol] + Leucylleucine [cytosol] | several | - | SLC15A1 | 7858848, 14965252, 14977407, 10330047 Closed in the default model.
MAR10485: Transport of Leucylleucine, Reversible | Leucylleucine [cytosol] => Leucylleucine [extracellular] | several | - | - | 24870542 Closed in the default model.
MAR07192: Transport of Prolylglycine by the Apical Pept1 Amino Acid Transporters | H+ [extracellular] + L-Prolinylglycine [extracellular] => H+ [cytosol] + L-Prolinylglycine [cytosol] | several | - | SLC15A1 | 7858848, 14965252, 14977407, 10330047 Closed in the default model.
MAR07193: Hydrolysis of Glycylproline | H2O + L-Prolinylglycine => glycine + proline | cytosol | - | PEPD | 15552267 Closed in the default model.
MAR10487: Transport of Prolylglycine | L-Prolinylglycine [cytosol] => L-Prolinylglycine [extracellular] | several | - | - | 24870542 Closed in the default model.
MAR09903: Vitamin Transport by ABCa4 | ATP [cytosol] + H2O [cytosol] + retinal [extracellular] => ADP [cytosol] + H+ [cytosol] + Pi [cytosol] + retinal [cytosol] | several | - | ABCA4 | - Closed in the default model.
MAR10483: Transport of Retinal | retinal [cytosol] <=> retinal [extracellular] | several | - | - | 24870542
MAR09913: Transport of O-Propanoylcarnitine | Na+ [cytosol] + O-propanoylcarnitine [cytosol] => Na+ [extracellular] + O-propanoylcarnitine [extracellular] | several | - | SLC22A5 | -
MAR11275: Transport of O-Propanoylcarnitine | O-propanoylcarnitine [extracellular] => O-propanoylcarnitine [cytosol] | several | - | - | - Closed in the default model.
MAR10367: Transport of O-Propanoylcarnitine, Sodium Symport | O-propanoylcarnitine [cytosol] => O-propanoylcarnitine [extracellular] | several | - | - | - Closed in the default model.
MAR09914: Transport of 6Z,9Z-Octadecadienoylcarnitine | (6Z,9Z)-octadecadienoylcarnitine [cytosol] + Na+ [cytosol] => Na+ [extracellular] + (6Z,9Z)-octadecadienoylcarnitine [extracellular] | several | - | SLC22A5 | - Closed in the default model.
MAR11272: Transport of 6Z,9Z-Octadecadienoylcarnitine | (6Z,9Z)-octadecadienoylcarnitine [extracellular] => (6Z,9Z)-octadecadienoylcarnitine [cytosol] | several | - | - | - Closed in the default model.
MAR09915: Transport of L-Oleoylcarnitine | Na+ [cytosol] + octadecenoylcarnitine(5) [cytosol] => Na+ [extracellular] + octadecenoylcarnitine(5) [extracellular] | several | - | SLC22A5 | -
MAR11274: Transport of L-Oleoylcarnitine | octadecenoylcarnitine(5) [extracellular] => octadecenoylcarnitine(5) [cytosol] | several | - | - | - Closed in the default model.
MAR09916: Transport of O-Octadecanoyl-R-Carnitine | Na+ [cytosol] + stearoylcarnitine [cytosol] => Na+ [extracellular] + stearoylcarnitine [extracellular] | several | - | SLC22A5 | - Closed in the default model.
MAR11277: Transport of O-Octadecanoyl-R-Carnitine | stearoylcarnitine [extracellular] <=> stearoylcarnitine [cytosol] | several | - | - | -
MAR09918: Transport of Palmitoleoyl-Carnitine | Na+ [cytosol] + palmitoleoyl-carnitine [cytosol] => Na+ [extracellular] + palmitoleoyl-carnitine [extracellular] | several | - | SLC22A5 | - Closed in the default model.
MAR11270: Transport of Palmitoleoyl-Carnitine | palmitoleoyl-carnitine [extracellular] => palmitoleoyl-carnitine [cytosol] | several | - | - | - Closed in the default model.
MAR09957: Transport of Elaidic Carnitine, Sodium Symport | (9E)-octadecenoylcarnitine [cytosol] + Na+ [cytosol] => Na+ [extracellular] + (9E)-octadecenoylcarnitine [extracellular] | several | 3.1.1.4 | - | - Closed in the default model.
MAR11269: Transport of Elaidic Carnitine | (9E)-octadecenoylcarnitine [extracellular] => (9E)-octadecenoylcarnitine [cytosol] | several | - | - | - Closed in the default model.
MAR10178: Transport of Elaidic Carnitine by Diffusion | (9E)-octadecenoylcarnitine [cytosol] => (9E)-octadecenoylcarnitine [extracellular] | several | - | - | - Closed in the default model.
MAR09961: Transport of Tetradecanoyl Carnitine, Sodium Symport | Na+ [cytosol] + tetradecenoylcarnitine(5) [cytosol] <=> Na+ [extracellular] + tetradecenoylcarnitine(5) [extracellular] | several | 3.1.1.4 | - | -
MAR11280: Transport of Tetradecanoyl Carnitine | tetradecenoylcarnitine(5) [extracellular] => tetradecenoylcarnitine(5) [cytosol] | several | - | - | - Closed in the default model.
MAR09962: Transport of 12-Hydroperoxyeicosa-5, 8, 10, 14-Tetraenoate, by FATP | 12(S)-HPETE [cytosol] + ATP [cytosol] + H2O [cytosol] => 12(S)-HPETE [extracellular] + ADP [cytosol] + H+ [cytosol] + Pi [cytosol] | several | 3.1.1.4 | - | 9831619, 5555776, 23104810 Closed in the default model.
MAR11569: Transport of 12-Hydroperoxyeicosa-5, 8, 10, 14-Tetraenoate, by Diffusion | 12(S)-HPETE [extracellular] => 12(S)-HPETE [cytosol] | several | - | - | 17494091, 17164132, 8593700
MAR09963: Transport of 15(S)-HPETE, Active Transport | 15(S)-HPETE [cytosol] + ATP [cytosol] + H2O [cytosol] => ADP [cytosol] + H+ [cytosol] + Pi [cytosol] + 15(S)-HPETE [extracellular] | several | 3.1.1.4 | - | 23104810
MAR11570: Transport of 15(S)-HPETE, Diffusion | 15(S)-HPETE [extracellular] => 15(S)-HPETE [cytosol] | several | - | - | 17494091, 17164132, 8593700 Closed in the default model.
MAR09985: Transport of 5-Amino-4-Oxopentanoate, Proton Symport | 5-aminolevulinate [cytosol] + 2 H+ [cytosol] <=> 2 H+ [extracellular] + 5-aminolevulinate [extracellular] | several | 3.1.1.4 | - | 11752223
MAR11307: 5-Aminolevulinate Transport in via Proton Symport | H+ [extracellular] + 5-aminolevulinate [extracellular] => 5-aminolevulinate [cytosol] + H+ [cytosol] | several | - | - | 21749716 Closed in the default model.
MAR10146: Transport of 11, 12-EET, FATP | 11,12-EET [cytosol] + ATP [cytosol] + H2O [cytosol] => ADP [cytosol] + H+ [cytosol] + Pi [cytosol] + 11,12-EET [extracellular] | several | - | - | 23104810
MAR11574: Transport of 11, 12-EET, Diffusion | 11,12-EET [extracellular] => 11,12-EET [cytosol] | several | - | - | 17494091, 17164132, 8593700 Closed in the default model.
MAR10147: Transport of 14, 15-EET, Active Transport | 14,15-EET [cytosol] + ATP [cytosol] + H2O [cytosol] => ADP [cytosol] + H+ [cytosol] + Pi [cytosol] + 14,15-EET [extracellular] | several | - | - | 9831619, 5555776, 23104810
MAR11575: Transport of 14, 15-EET, Diffusion | 14,15-EET [extracellular] => 14,15-EET [cytosol] | several | - | - | 17494091, 17164132, 8593700 Closed in the default model.
MAR10154: Transport of 12S-HHT, FATP | 12(S)-HHT [cytosol] + ATP [cytosol] + H2O [cytosol] => ADP [cytosol] + H+ [cytosol] + Pi [cytosol] + 12(S)-HHT [extracellular] | several | - | - | 24653705, 9831619, 5555776, 23104810 Closed in the default model.
MAR11576: Transport of 12S-HHT by Diffusion | 12(S)-HHT [extracellular] => 12(S)-HHT [cytosol] | several | - | - | 17494091, 17164132, 8593700
MAR10165: Transport of 15-Hydroxy- (8Z, 11Z, 13E)-Eicosatrienoate, Active Transport | 15(S)-HETrE [cytosol] + ATP [cytosol] + H2O [cytosol] => ADP [cytosol] + H+ [cytosol] + Pi [cytosol] + 15(S)-HETrE [extracellular] | several | - | - | 24653705, 9831619, 5555776, 23104810
MAR11578: Transport of 15-Hydroxy- (8Z, 11Z, 13E)-Eicosatrienoate, Active | ATP [cytosol] + H2O [cytosol] + 15(S)-HETrE [extracellular] => 15(S)-HETrE [cytosol] + ADP [cytosol] + H+ [cytosol] + Pi [cytosol] | several | - | SLC27A5 or SLC27A6 or SLC27A1 or SLC27A2 or SLC27A3 or SLC27A4 | 16868315, 17901542, 16357361, 17495600 Closed in the default model.
MAR10171: Transport of 15(S)-HEPE, Active Transport | 15(S)-HEPE [cytosol] + ATP [cytosol] + H2O [cytosol] => ADP [cytosol] + H+ [cytosol] + Pi [cytosol] + 15(S)-HEPE [extracellular] | several | - | - | 24653705, 9831619, 5555776, 23104810
MAR11579: Transport of 15(S)-HEPE, Diffusion | 15(S)-HEPE [extracellular] => 15(S)-HEPE [cytosol] | several | - | - | 17494091, 17164132, 8593700 Closed in the default model.
MAR10173: Transport of 14, 15-DIHETE, Active Transport | 14,15-DiHETE [cytosol] + ATP [cytosol] + H2O [cytosol] => ADP [cytosol] + H+ [cytosol] + Pi [cytosol] + 14,15-DiHETE [extracellular] | several | - | - | 24653705, 9831619, 5555776, 23104810 Closed in the default model.
MAR11580: Transport of 14, 15-DIHETE, Diffusion | 14,15-DiHETE [extracellular] => 14,15-DiHETE [cytosol] | several | - | - | 17494091, 17164132, 8593700
MAR10361: Malonate Transport, Antiport with Chloride | chloride [extracellular] + malonate [cytosol] => chloride [cytosol] + malonate [extracellular] | several | - | - | 3627105 Closed in the default model.